A KEGG organism pathway
Organism: Pseudomonas sp. StFLB209 (Prokaryotes > Bacteria > other Gammaproteobacteria > Pseudomonas)
The steps and any description are KEGG's general ones. This genome's genes are matched to them by orthology.

Reaction sequence 1
(1) Sulfate => Adenylyl sulfate. ATP + Sulfate <=> Diphosphate + Adenylyl sulfate (R00529, EC 2.7.7.4). Catalysed by bifunctional enzyme CysN/CysC: PSCI_2831; sulfate adenylyltransferase subunit 2: PSCI_2830.
(2) Adenylyl sulfate => 3'-Phosphoadenylyl sulfate. ATP + Adenylyl sulfate <=> ADP + 3'-Phosphoadenylyl sulfate (R00509, EC 2.7.1.25). Catalysed by adenylylsulfate kinase: cysC (PSCI_4261); bifunctional enzyme CysN/CysC: PSCI_2831.
(3) 3'-Phosphoadenylyl sulfate => Sulfite. Thioredoxin + 3'-Phosphoadenylyl sulfate <=> Thioredoxin disulfide + Sulfite + Adenosine 3',5'-bisphosphate (R02021, EC 1.8.4.8). Catalysed by phosphoadenosine phosphosulfate reductase: PSCI_4842.
(4) Sulfite => Hydrogen sulfide. Hydrogen sulfide + 3 NADP+ + 3 H2O <=> Sulfite + 3 NADPH + 3 H+ (R00858, EC 1.8.1.2). Catalysed by sulfite reductase (NADPH) flavoprotein alpha-component: PSCI_2558; sulfite reductase (NADPH) hemoprotein beta-component: PSCI_4325.

Further reactions
- Thiosulfate => Sulfate. Thiosulfate + 5 H2O + 8 Ferricytochrome c <=> 2 Sulfate + 8 Ferrocytochrome c + 10 H+ (R10151). Catalysed by S-sulfosulfanyl-L-cysteine sulfohydrolase: PSCI_2482.
- Hydrogen sulfide => L-Cysteine. O-Acetyl-L-serine + Hydrogen sulfide <=> L-Cysteine + Acetate (R00897, EC 2.5.1.47). Catalysed by cysteine synthase: PSCI_3312.

This pathway is Sulfur cycle - Pseudomonas sp. StFLB209.
KEGG pathway pses01320
Class: Pathway map

Modules complete in this genome
- Cysteine biosynthesis, serine => cysteine (M00021)
- Assimilatory sulfate reduction, sulfate => H2S (M00176)
